A KEGG organism pathway
Organism: Sphingomonas sp. MS122 (Prokaryotes > Bacteria > Alphaproteobacteria > Sphingomonas)
Projected from a reference pathway through KEGG orthologs, so not all of it need apply to this organism.
Only part of this genome's gene assignments is listed here.

Reactions:
* (2R)-3-Sulfolactate <=> 3-Sulfopyruvate. (2R)-3-Sulfolactate + NAD+ <=> 3-Sulfopyruvate + NADH + H+ (R07136, EC 1.1.1.37). Catalysed by malate dehydrogenase: mdh (ACO227_01245).

This pathway is Sulfoquinovose metabolism - Sphingomonas sp. MS122.
KEGG pathway spms00566
